Organism: Homo sapiens
Category: Metabolite Pathway / Metabolic

Summary
A triglyceride (TG, triacylglycerol, TAG, or triacylglyceride) is an ester derived from glycerol and three fatty acids. Triglycerides are the main constituents of body fat in humans and other animals, as well as vegetable fat. They are also present in the blood to enable the bidirectional transference of adipose fat and blood glucose from the liver, and are a major component of human skin oils. (Wikipedia) De novo biosynthesis of triglycerides is also known as the phosphatidic acid pathway, and it is mainly associated with the liver and adipose tissue. All membrane-localized enzymes are coloured dark green in the image. First, dihydroxyacetone phosphate (or glycerone phosphate) from glycolysis is used by the cytosolic enzyme glycerol-3-phosphate dehydrogenase [NAD(+)] to synthesize sn-glycerol 3-phosphate. Second, the mitochondrial outer membrane enzyme glycerol-3-phosphate acyltransferase esterifies an acyl-group to the sn-1 position of sn-glycerol 3-phosphate to form 1-acyl-sn-glycerol 3-phosphate (lysophosphatidic acid or LPA). The next three steps are localized to the endoplasmic reticulum membrane. The enzyme 1-acyl-sn-glycerol-3-phosphate acyltransferase converts LPA into phosphatidic acid (1,2-diacyl-sn-glycerol 3-phosphate) by esterifying an acyl-group to the sn-2 position of the glycerol backbone. Next, magnesium-dependent phosphatidate phosphatase catalyzes the conversion of phosphatidic acid into diacylglycerol. Last, the enzyme diacylglycerol O-acyltransferase synthesizes triacylglycerol from diacylglycerol and a fatty acyl-CoA.

Reactions
1. NADH + Dihydroxyacetone phosphate + Hydrogen Ion => NAD + Glycerol 3-phosphate; catalyst: Glycerol-3-phosphate dehydrogenase [NAD(+)], cytoplasmic (GPD1)
2. Eicosanoyl-CoA + Glycerol 3-phosphate => Coenzyme A + LPA(20:0/0:0); catalyst: Glycerol-3-phosphate acyltransferase 1, mitochondrial (GPAM)
3. LPA(20:0/0:0) + Isodocosanoyl-CoA => Coenzyme A + PA(20:0/i-22:0); catalyst: 1-acyl-sn-glycerol-3-phosphate acyltransferase alpha (AGPAT1)
4. Water + PA(20:0/i-22:0) => DG(20:0/i-22:0/0:0) + Phosphate; catalyst: Phosphatidate phosphatase LPIN1 (LPIN1)
5. DG(20:0/i-22:0/0:0) + Lauroyl-CoA => Coenzyme A + TG(20:0/i-22:0/12:0); catalyst: Diacylglycerol O-acyltransferase 1 (DGAT1)

Linked pathways
Glycolysis via Dihydroxyacetone phosphate

Proteins
Glycerol-3-phosphate acyltransferase 1, mitochondrial (GPAM, Q9HCL2); Glycerol-3-phosphate dehydrogenase [NAD(+)], cytoplasmic (GPD1, P21695); 1-acyl-sn-glycerol-3-phosphate acyltransferase alpha (AGPAT1, Q99943); Diacylglycerol O-acyltransferase 1 (DGAT1, O75907); Phosphatidate phosphatase LPIN1 (LPIN1, Q14693)

Metabolites
Coenzyme A; DG(20:0/i-22:0/0:0); Dihydroxyacetone phosphate; Eicosanoyl-CoA; Glycerol 3-phosphate; Hydrogen Ion; Isodocosanoyl-CoA; LPA(20:0/0:0); Lauroyl-CoA; NAD; NADH; PA(20:0/i-22:0); Phosphate; TG(20:0/i-22:0/12:0); Water

References
PMID 18238778, PMID 21873652, PMID 16214399, PMID 8944226, PMID 24549054, PMID 7772607, PMID 14702039, PMID 17974005

Pathway: De Novo Triacylglycerol Biosynthesis TG(20:0/i-22:0/12:0) (SMP0034361, PW035263)